# Ribosome biogenesis in eukaryotes - Neisseria meningitidis G2136 (serogroup B)
KEGG pathway nmd03008
Organism: Neisseria meningitidis G2136 (serogroup B) (Prokaryotes > Bacteria > Betaproteobacteria > Neisseria)
Derived from the reference map by orthology, which does not show that the pathway is active here.
Only part of this genome's gene assignments is listed here.
Class: Genetic Information Processing > Translation

Ribosomes are the cellular factories responsible for making proteins. In eukaryotes, ribosome biogenesis involves the production and correct assembly of four rRNAs and about 80 ribosomal proteins. It requires hundreds of factors not present in the mature particle. In the absence of these proteins, ribosome biogenesis is stalled and cell growth is terminated even under optimal growth conditions. The primary pre-rRNA transcript is assembled into the 90S pre-ribosome, which contains both 40S and 60S assembly factors. Within this complex, the pre-rRNA is cleaved. pre-60S ribosomes are subjected to several sequential processing steps in the nucleoplasm involving numerous assembly intermediates before it is exported to the cytoplasm and matured into the 60S ribosomal subunit. The pre-40S ribosome is matured to the small ribosomal subunit in the cytoplasm by cleavage.

Genes:
rnc (NMBG2136_0634): ribonuclease III [K03685; EC 3.1.26.3]
